Amino sugar and nucleotide sugar metabolism - Dechloromonas sp. TW-R-39-2
KEGG pathway dech00520
Organism: Dechloromonas sp. TW-R-39-2 (Prokaryotes > Bacteria > Betaproteobacteria > Dechloromonas)
The steps and any description are KEGG's general ones. This genome's genes are matched to them by orthology.
Class: Metabolism > Glycan biosynthesis and metabolism

UDP-MurNAc biosynthesis, Fru-6P => UDP-MurNAc (module M00995, complete in this genome)
1) D-Fructose 6-phosphate => D-Glucosamine 6-phosphate. L-Glutamine + D-Fructose 6-phosphate <=> L-Glutamate + D-Glucosamine 6-phosphate (R00768, EC 2.6.1.16). Catalysed by glutamine---fructose-6-phosphate transaminase (isomerizing): glmS (GBK02_00670).
2) D-Glucosamine 6-phosphate <=> alpha-D-Glucosamine 1-phosphate. alpha-D-Glucosamine 1-phosphate <=> D-Glucosamine 6-phosphate (R02060, EC 5.4.2.10). Catalysed by phosphoglucosamine mutase: glmM (GBK02_13475).
3) alpha-D-Glucosamine 1-phosphate => N-Acetyl-alpha-D-glucosamine 1-phosphate. Acetyl-CoA + alpha-D-Glucosamine 1-phosphate <=> CoA + N-Acetyl-alpha-D-glucosamine 1-phosphate (R05332, EC 2.3.1.157). Catalysed by bifunctional UDP-N-acetylglucosamine pyrophosphorylase / glucosamine-1-phosphate N-acetyltransferase: glmU (GBK02_03315).
4) N-Acetyl-alpha-D-glucosamine 1-phosphate => UDP-N-acetyl-alpha-D-glucosamine. UTP + N-Acetyl-alpha-D-glucosamine 1-phosphate <=> Diphosphate + UDP-N-acetyl-alpha-D-glucosamine (R00416, EC 2.7.7.23). Catalysed by bifunctional UDP-N-acetylglucosamine pyrophosphorylase / glucosamine-1-phosphate N-acetyltransferase: glmU.
5) UDP-N-acetyl-alpha-D-glucosamine => UDP-N-acetyl-3-(1-carboxyvinyl)-D-glucosamine. Phosphoenolpyruvate + UDP-N-acetyl-alpha-D-glucosamine <=> UDP-N-acetyl-3-(1-carboxyvinyl)-D-glucosamine + Orthophosphate (R00660, EC 2.5.1.7). Catalysed by UDP-N-acetylglucosamine 1-carboxyvinyltransferase: murA (GBK02_15000).
6) UDP-N-acetyl-3-(1-carboxyvinyl)-D-glucosamine => UDP-N-acetylmuramate. UDP-N-acetylmuramate + NAD+ <=> UDP-N-acetyl-3-(1-carboxyvinyl)-D-glucosamine + NADH + H+ (R03191, EC 1.3.1.98). Catalysed by UDP-N-acetylmuramate dehydrogenase: murB (GBK02_02015). Alternatively: UDP-N-acetylmuramate + NADP+ <=> UDP-N-acetyl-3-(1-carboxyvinyl)-D-glucosamine + NADPH + H+ (R03192, EC 1.3.1.98). Catalysed by UDP-N-acetylmuramate dehydrogenase: murB.

GDP-Man biosynthesis, Fru-6P => GDP-Man (module M01000, complete in this genome)
1) D-Fructose 6-phosphate <=> D-Mannose 6-phosphate. D-Mannose 6-phosphate <=> D-Fructose 6-phosphate (R00772, EC 5.3.1.8). Catalysed by mannose-1-phosphate guanylyltransferase / mannose-6-phosphate isomerase: GBK02_11895.
2) D-Mannose 6-phosphate <=> D-Mannose 1-phosphate (R01818, EC 5.4.2.8). Catalysed by phosphomannomutase / phosphoglucomutase: GBK02_05805.
3) D-Mannose 1-phosphate <=> GDP-mannose. GTP + D-Mannose 1-phosphate <=> Diphosphate + GDP-mannose (R00885, EC 2.7.7.13). Catalysed by mannose-1-phosphate guanylyltransferase: GBK02_11915; mannose-1-phosphate guanylyltransferase / mannose-6-phosphate isomerase: GBK02_11895.

UDP-GlcA/GalA biosynthesis, UDP-Glc => UDP-GlcA => UDP-GalA (module M00999, complete in this genome)
1) UDP-glucose => UDP-glucuronate. UDP-glucose + H2O + 2 NAD+ <=> UDP-glucuronate + 2 NADH + 2 H+ (R00286, EC 1.1.1.22). Catalysed by UDPglucose 6-dehydrogenase: GBK02_12400.
2) UDP-glucuronate <=> UDP-D-galacturonate (R01385, EC 5.1.3.6). Catalysed by UDP-glucuronate 4-epimerase: GBK02_00665.

UDP-MurNAc biosynthesis, anhMurNAc => UDP-MurNAc (module M00996, partly present)
1) 1,6-Anhydro-N-acetyl-beta-muramate => N-Acetylmuramic acid 6-phosphate. Reaction R12755. No gene is listed for this step.
2) N-Acetylmuramic acid 6-phosphate => N-Acetylmuramate. N-Acetylmuramic acid 6-phosphate + H2O <=> N-Acetylmuramate + Orthophosphate (R11785, EC 3.1.3.105). Catalysed by N-acetyl-D-muramate 6-phosphate phosphatase: GBK02_12625.
3) N-Acetylmuramate => N-Acetylmuramic acid alpha-1-phosphate. N-Acetylmuramate + ATP <=> N-Acetylmuramic acid alpha-1-phosphate + ADP (R11024, EC 2.7.1.221). Catalysed by N-acetylmuramate 1-kinase: GBK02_16155.
4) N-Acetylmuramic acid alpha-1-phosphate => UDP-N-acetylmuramate. N-Acetylmuramic acid alpha-1-phosphate + UTP <=> UDP-N-acetylmuramate + Diphosphate (R11025, EC 2.7.7.99). Catalysed by N-acetyl-alpha-D-muramate 1-phosphate uridylyltransferase: GBK02_16160.

UDP-Glc biosynthesis, Glc => UDP-Glc (module M00549, partly present)
1) alpha-D-Glucose => alpha-D-Glucose 6-phosphate. Reaction R01786 or R02189. No gene is listed for this step.
2) alpha-D-Glucose 6-phosphate <=> D-Glucose 1-phosphate. D-Glucose 1-phosphate <=> alpha-D-Glucose 6-phosphate (R00959, EC 5.4.2.2). Catalysed by phosphomannomutase / phosphoglucomutase: GBK02_05805.
3) D-Glucose 1-phosphate <=> UDP-glucose. UTP + D-Glucose 1-phosphate <=> Diphosphate + UDP-glucose (R00289, EC 2.7.7.9). Catalysed by UTP--glucose-1-phosphate uridylyltransferase: galU (GBK02_09510).

Further reactions
* UDP-glucose <=> UDP-alpha-D-galactose (R00291, EC 5.1.3.2). Catalysed by UDP-glucose 4-epimerase: galE (GBK02_11890).
* UDP-N-acetyl-alpha-D-glucosamine <=> UDP-N-acetyl-D-mannosamine (R00420, EC 5.1.3.14). Catalysed by UDP-N-acetylglucosamine 2-epimerase (non-hydrolysing): GBK02_11150.
* N-Acetyl-D-glucosamine => N-Acetyl-alpha-D-glucosamine 1-phosphate. N-Acetyl-D-glucosamine + ATP <=> N-Acetyl-alpha-D-glucosamine 1-phosphate + ADP (R08968, EC 2.7.1.162, 2.7.1.-). Catalysed by N-acetylmuramate 1-kinase: GBK02_16155.
* Chitobiose => N-Acetyl-D-glucosamine. Chitobiose + H2O <=> 2 N-Acetyl-D-glucosamine (R00022, EC 3.2.1.52). Catalysed by beta-N-acetylhexosaminidase: nagZ (GBK02_10185).
* alpha-D-Glucose 6-phosphate <=> beta-D-Fructose 6-phosphate (R02740, EC 5.3.1.9). Catalysed by glucose-6-phosphate isomerase: GBK02_04960.
* alpha-D-Glucose 6-phosphate <=> D-Fructose 6-phosphate (R13199, EC 5.3.1.9). Catalysed by glucose-6-phosphate isomerase: GBK02_04960.
* D-Glucose 1-phosphate <=> CDP-glucose. CTP + D-Glucose 1-phosphate <=> Diphosphate + CDP-glucose (R00956, EC 2.7.7.33). Catalysed by glucose-1-phosphate cytidylyltransferase: rfbF (GBK02_14320).
* D-Glucose 1-phosphate => dTDP-glucose. dTTP + D-Glucose 1-phosphate <=> Diphosphate + dTDP-glucose (R02328, EC 2.7.7.24). Catalysed by glucose-1-phosphate thymidylyltransferase: rfbA (GBK02_12570).
* D-Mannose => D-Mannose 6-phosphate. Protein N(pi)-phospho-L-histidine + D-Mannose <=> Protein histidine + D-Mannose 6-phosphate (R02630, EC 2.7.1.191). Catalysed by mannose PTS system EIIA component: GBK02_01230.
* D-Fructose => D-Fructose 6-phosphate. ATP + D-Fructose <=> ADP + D-Fructose 6-phosphate (R00760, EC 2.7.1.4). Catalysed by fructokinase: GBK02_01975.

Modules complete in this genome
* UDP-GlcNAc biosynthesis, prokaryotes, Fru-6P => UDP-GlcNAc (M00909)
* UDP-MurNAc biosynthesis, Fru-6P => UDP-MurNAc (M00995)
* UDP-GlcA/GalA biosynthesis, UDP-Glc => UDP-GlcA => UDP-GalA (M00999)
* GDP-Man biosynthesis, Fru-6P => GDP-Man (M01000)
